# Terpenoid backbone biosynthesis - Dietzia sp. DQ12-45-1b
KEGG pathway did00900
Organism: Dietzia sp. DQ12-45-1b (Prokaryotes > Bacteria > Actinomycetota > Dietzia)
Derived from the reference map by orthology, which does not show that the pathway is active here.
Only part of this genome's gene assignments is listed here.
Class: Metabolism > Metabolism of terpenoids and polyketides

Reactions:
- Acetyl-CoA <=> Acetoacetyl-CoA. 2 Acetyl-CoA <=> CoA + Acetoacetyl-CoA (R00238, EC 2.3.1.9). Catalysed by acetyl-CoA C-acetyltransferase: GJR88_01237, GJR88_04632, GJR88_05323.
